Glycerophospholipid metabolism in [Ruminococcus] torques ATCC 27756
Subsystem of . (ModelSEED/MicrobiomeNotebooks), a genome-scale metabolic model of [Ruminococcus] torques ATCC 27756. It holds 7 reactions and 1 gene.
The model file names no subsystems; reactions are grouped by the subsystem or pathway that their identifiers have in BiGG, VMH, KEGG or MetaCyc, so a group may be only a fragment of its pathway.

reaction | equation | compartment | EC | gene rule | PMID
sn-Glycerol-3-phosphate:NADP+ 2-oxidoreductase | NADP + Glycerol-3-phosphate <=> NADPH + H+ + Glycerone-phosphate | cytosol | 1.1.1.94 | JBCLGH_05580 | -
sn-Glycerol-3-phosphate:NAD+ 2-oxidoreductase | NAD + Glycerol-3-phosphate <=> NADH + H+ + Glycerone-phosphate | cytosol | 1.1.1.8, 1.1.1.94 | JBCLGH_05580 | -
Geranylgeranyl diphosphate:sn-glyceryl phosphate geranylgeranyltransferase | Glycerol-3-phosphate + Geranylgeranyl diphosphate => sn-3-O-(Geranylgeranyl)glycerol 1-phosphate + PPi | cytosol | 2.5.1.41 | - | -
Geranylgeranyl diphosphate:sn-3-O-(geranylgeranyl)glycerol 1-phosphate geranylgeranyltransferase | Geranylgeranyl diphosphate + sn-3-O-(Geranylgeranyl)glycerol 1-phosphate => 2,3-Bis-O-(geranylgeranyl)glycerol 1-phosphate + PPi + H+ | cytosol | 2.5.1.42 | - | -
CTP:2,3-bis-O-(geranylgeranyl)-sn-glycerol-1-phosphatecytidylyltransferase | CTP + 2,3-Bis-O-(geranylgeranyl)glycerol 1-phosphate => PPi + CDP-2,3-bis-O-(geranylgeranyl)-sn-glycerol | cytosol | 2.7.7.67 | - | -
CDP-2,3-bis-O-(geranylgeranyl)-sn-glycerol:L-serine 2,3-bis-O-(geranylgeranyl)-sn-glycerol phosphotransferase | CDP-2,3-bis-O-(geranylgeranyl)-sn-glycerol + L-Serine => CMP + H+ + (2S,8S,12E,16E,20E)-2-azaniumyl-13,17,21,25-tetramethyl-5-oxido-8-{[(2E,6E,10E)-3,7,11,15-tetramethylhexadeca-2,6,10,14-tetraen-1-yl]oxy}-4,6,10-trioxa-5-phosphahexacosa-12,16,20,24-tetraen-1-oate 5-oxide | cytosol | 2.7.8.38 | - | -
2,3-bis-(O-phytany)l-sn-glycerol 1-phosphate:NAD+ oxidoreductase | 8 NADH + 8 H+ + 2,3-Bis-O-(geranylgeranyl)glycerol 1-phosphate => 8 NAD + (2S)-2,3-bis{[(3R,7R,11R)-3,7,11,15-tetramethylhexadecyl]oxy}propyl phosphate | cytosol | 1.3.1.101 | - | -